Carbon metabolism - Borrelia tanukii
KEGG pathway batn01200
Organism: Borrelia tanukii (Prokaryotes > Bacteria > Spirochaetota > Borreliella)
Projected from a reference pathway through KEGG orthologs, so not all of it need apply to this organism.
Only part of this genome's gene assignments is listed here.
Class: Pathway map

Carbon metabolism is the most basic aspect of life. This map presents an overall view of central carbon metabolism, where the number of carbons is shown for each compound denoted by a circle, excluding a cofactor (CoA, CoM, THF, or THMPT) that is replaced by an asterisk. The map contains carbon utilization pathways of glycolysis (map00010), pentose phosphate pathway (map00030), and citrate cycle (map00020), and six known carbon fixation pathways (map00710 and map00720) as well as some pathways of methane metabolism (map00680). The six carbon fixation pathways are: (1) reductive pentose phosphate cycle (Calvin cycle) in plants and cyanobacteria that perform oxygenic photosynthesis, (2) reductive citrate cycle in photosynthetic green sulfur bacteria and some chemolithoautotrophs, (3) 3-hydroxypropionate bi-cycle in photosynthetic green nonsulfur bacteria, two variants of 4-hydroxybutyrate pathways in Crenarchaeota called (4) hydroxypropionate-hydroxybutyrate cycle and (5) dicarboxylate-hydroxybutyrate cycle, and (6) reductive acetyl-CoA pathway in methanogenic bacteria.

Glycolysis, core module involving three-carbon compounds (module M00002, complete in this genome)
1. Glycerone phosphate <=> D-Glyceraldehyde 3-phosphate. D-Glyceraldehyde 3-phosphate <=> Glycerone phosphate (R01015, EC 5.3.1.1). Catalysed by triosephosphate isomerase (TIM): tpiA (QIA26_00785).
2. D-Glyceraldehyde 3-phosphate <=> 3-Phospho-D-glyceroyl phosphate. D-Glyceraldehyde 3-phosphate + Orthophosphate + NAD+ <=> 3-Phospho-D-glyceroyl phosphate + NADH + H+ (R01061, EC 1.2.1.12). Catalysed by glyceraldehyde 3-phosphate dehydrogenase (phosphorylating): gap (QIA26_00795).
3. 3-Phospho-D-glyceroyl phosphate <=> 3-Phospho-D-glycerate. Reaction R01512.
4. 3-Phospho-D-glycerate <=> 2-Phospho-D-glycerate. 2-Phospho-D-glycerate <=> 3-Phospho-D-glycerate (R01518, EC 5.4.2.11). Catalysed by 2,3-bisphosphoglycerate-dependent phosphoglycerate mutase: gpmA (QIA26_03830).
5. 2-Phospho-D-glycerate <=> Phosphoenolpyruvate. 2-Phospho-D-glycerate <=> Phosphoenolpyruvate + H2O (R00658, EC 4.2.1.11). Catalysed by enolase 1/2/3: eno (QIA26_02170).
6. Phosphoenolpyruvate => Pyruvate. ATP + Pyruvate <=> ADP + Phosphoenolpyruvate (R00200, EC 2.7.1.40). Catalysed by pyruvate kinase: pyk (QIA26_02225).

Glycolysis (Embden-Meyerhof pathway), glucose => pyruvate (module M00001, partly present)
1. alpha-D-Glucose => alpha-D-Glucose 6-phosphate. Reaction R01786 or R02189 or R09085.
2. alpha-D-Glucose 6-phosphate <=> D-Fructose 6-phosphate. Reaction R13199.
3. D-Fructose 6-phosphate => D-Fructose 1,6-bisphosphate. ATP + D-Fructose 6-phosphate <=> ADP + D-Fructose 1,6-bisphosphate (R00756, EC 2.7.1.11). Catalysed by 6-phosphofructokinase 1: QIA26_04180.
4. D-Fructose 1,6-bisphosphate <=> Glycerone phosphate + D-Glyceraldehyde 3-phosphate (R01068, EC 4.1.2.13). Catalysed by fructose-bisphosphate aldolase, class II: fbaA (QIA26_02720).
5. Glycerone phosphate <=> D-Glyceraldehyde 3-phosphate. Reaction R01015 (tpiA), as in step 1 of module M00002.
6. D-Glyceraldehyde 3-phosphate <=> 3-Phospho-D-glyceroyl phosphate. Reaction R01061 (gap), as in step 2 of module M00002.
7. 3-Phospho-D-glyceroyl phosphate <=> 3-Phospho-D-glycerate. Reaction R01512.
8. 3-Phospho-D-glycerate <=> 2-Phospho-D-glycerate. Reaction R01518 (gpmA), as in step 4 of module M00002.
9. 2-Phospho-D-glycerate <=> Phosphoenolpyruvate. Reaction R00658 (eno), as in step 5 of module M00002.
10. Phosphoenolpyruvate => Pyruvate. Reaction R00200 (pyk), as in step 6 of module M00002.

Pentose phosphate pathway, oxidative phase, glucose-6P => ribulose-5P (module M00006, partly present)
1. beta-D-Glucose 6-phosphate => D-Glucono-1,5-lactone 6-phosphate. beta-D-Glucose 6-phosphate + NADP+ <=> D-Glucono-1,5-lactone 6-phosphate + NADPH + H+ (R02736, EC 1.1.1.363, 1.1.1.49). Catalysed by glucose-6-phosphate 1-dehydrogenase: zwf (QIA26_03720). Alternatively: beta-D-Glucose 6-phosphate + NAD+ <=> D-Glucono-1,5-lactone 6-phosphate + NADH + H+ (R10907, EC 1.1.1.363). Catalysed by glucose-6-phosphate 1-dehydrogenase: zwf.
2. D-Glucono-1,5-lactone 6-phosphate => 6-Phospho-D-gluconate. Reaction R02035.
3. 6-Phospho-D-gluconate => D-Ribulose 5-phosphate. 6-Phospho-D-gluconate + NADP+ <=> D-Ribulose 5-phosphate + CO2 + NADPH + H+ (R01528, EC 1.1.1.44). Catalysed by 6-phosphogluconate dehydrogenase: gnd (QIA26_03305). Alternatively: 6-Phospho-D-gluconate + NAD+ <=> D-Ribulose 5-phosphate + CO2 + NADH + H+ (R10221, EC 1.1.1.343). Catalysed by 6-phosphogluconate dehydrogenase: gnd.

Further reactions
D-Erythrose 4-phosphate + Glycerone phosphate => Sedoheptulose 1,7-bisphosphate. Sedoheptulose 1,7-bisphosphate <=> Glycerone phosphate + D-Erythrose 4-phosphate (R01829, EC 4.1.2.13). Catalysed by fructose-bisphosphate aldolase, class II: fbaA.
D-Ribose 5-phosphate <=> D-Ribulose 5-phosphate (R01056, EC 5.3.1.6). Catalysed by ribose 5-phosphate isomerase A: rpiA (QIA26_03825).
Glycine => L-Serine. 5,10-Methylenetetrahydrofolate + Glycine + H2O <=> Tetrahydrofolate + L-Serine (R00945, EC 2.1.2.1). Catalysed by glycine hydroxymethyltransferase: glyA (QIA26_03510).
Acetyl phosphate <=> Acetyl-CoA. Acetyl-CoA + Orthophosphate <=> CoA + Acetyl phosphate (R00230, EC 2.3.1.8). Catalysed by phosphate acetyltransferase: pta (QIA26_03450).

Modules complete in this genome
Glycolysis, core module involving three-carbon compounds (M00002)
Phosphate acetyltransferase-acetate kinase pathway, acetyl-CoA => acetate (M00579)
